Quorum sensing - Mycobacterium intracellulare subsp. yongonense
KEGG pathway myo02024
Organism: Mycobacterium intracellulare subsp. yongonense (Prokaryotes > Bacteria > Actinomycetota > Mycobacterium)
The steps and any description are KEGG's general ones. This genome's genes are matched to them by orthology.
Class: Cellular Processes > Cellular community - prokaryotes

Genes:
OEM_29410: anthranilate synthase component I [K01657; EC 4.1.3.27]
OEM_17750: phospho-2-dehydro-3-deoxyheptonate aldolase [K01626; EC 2.5.1.54]
OEM_20740: 3-deoxy-7-phosphoheptulonate synthase [K01626; EC 2.5.1.54]
OEM_10810: KDP operon transcriptional regulatory protein KdpE [K07667]
OEM_42830: glutamate decarboxylase [K01580; EC 4.1.1.15]
OEM_11930: hypothetical protein [K01999]
OEM_20650: fadD15 [K01897; EC 6.2.1.3]
OEM_14450: AMP-dependent synthetase and ligase [K01897; EC 6.2.1.3]
OEM_17130: AMP-dependent synthetase and ligase [K01897; EC 6.2.1.3]
OEM_02370: crp/FNR family transcriptional regulator [K10914]
OEM_01040: transcriptional regulator, Crp/Fnr family protein [K10914]
OEM_04080: regulatory protein [K10914]
OEM_31750: riboflavin biosynthesis protein RibD [K11752; EC 3.5.4.26, 1.1.1.193]
OEM_04200: hypothetical protein [K15580]
OEM_04210: hypothetical protein [K15581]
OEM_04220: ABC transporter, permease protein DppC [K15582]
OEM_04230: dppD_1 [K10823, K15583]
OEM_33140: hypothetical protein [K02035]
OEM_52210: putative inner membrane protein translocase component YidC [K03217]
OEM_44390: preprotein translocase subunit SecE [K03073]
OEM_31510: preprotein translocase subunit SecG [K03075]
OEM_43480: preprotein translocase subunit SecY [K03076]
OEM_33170: preprotein translocase subunit YajC [K03210]
OEM_25750: preprotein translocase subunit SecA [K03070; EC 7.4.2.8]
OEM_40880: preprotein translocase subunit SecA [K03070; EC 7.4.2.8]
OEM_36790: hypothetical protein [K03110]
OEM_36710: signal recognition particle protein [K03106; EC 3.6.5.4]
